# Arginine and proline metabolism - Helicobacter pylori BM012A
KEGG pathway heb00330
Organism: Helicobacter pylori BM012A (Prokaryotes > Bacteria > Campylobacterota > Helicobacter)
Genes are placed on KEGG's reference pathway by orthology. The organism may not use every step.
Class: Metabolism > Amino acid metabolism

Proline degradation, proline => glutamate (module M00970, complete in this genome)
Step 1: L-Proline => (S)-1-Pyrroline-5-carboxylate. L-Proline + Quinone <=> (S)-1-Pyrroline-5-carboxylate + Hydroquinone (R01253, EC 1.5.5.2). Catalysed by RHH-type transcriptional regulator, proline utilization regulon repressor / proline dehydrogenase / delta 1-pyrroline-5-carboxylate dehydrogenase: U063_0396.
Step 2: (S)-1-Pyrroline-5-carboxylate <=> L-Glutamate 5-semialdehyde. L-Glutamate 5-semialdehyde <=> (S)-1-Pyrroline-5-carboxylate + H2O (R03314). Non-enzymatic.
Step 3: L-Glutamate 5-semialdehyde => L-Glutamate. L-Glutamate 5-semialdehyde + NADP+ + H2O <=> L-Glutamate + NADPH + H+ (R13148, EC 1.2.1.88). Catalysed by RHH-type transcriptional regulator, proline utilization regulon repressor / proline dehydrogenase / delta 1-pyrroline-5-carboxylate dehydrogenase: U063_0396.

Polyamine biosynthesis, arginine => agmatine => putrescine => spermidine (module M00133, partly present)
Step 1: L-Arginine => Agmatine. L-Arginine <=> Agmatine + CO2 (R00566, EC 4.1.1.19). Catalysed by arginine decarboxylase: U063_1344.
Step 2: Agmatine => Putrescine. Reaction R01157. No gene is listed for this step.
Step 3: New starting compound: S-Adenosyl-L-methionine => S-Adenosylmethioninamine. Reaction R00178. No gene is listed for this step.
Step 4: S-Adenosylmethioninamine + Putrescine => Spermidine. S-Adenosylmethioninamine + Putrescine <=> 5'-Methylthioadenosine + Spermidine (R01920, EC 2.5.1.16). Catalysed by spermidine synthase: U063_1136.

Further reactions
* (S)-1-Pyrroline-5-carboxylate <=> L-Proline. L-Proline + NADP+ <=> (S)-1-Pyrroline-5-carboxylate + NADPH + H+ (R01251, EC 1.5.1.2). Catalysed by pyrroline-5-carboxylate reductase: U063_0193.
* (S)-1-Pyrroline-5-carboxylate <=> L-Proline. L-Proline + NAD+ <=> (S)-1-Pyrroline-5-carboxylate + NADH + H+ (R01248, EC 1.5.1.2). Catalysed by pyrroline-5-carboxylate reductase: U063_0193.
* L-Arginine => L-Ornithine. L-Arginine + H2O <=> L-Ornithine + Urea (R00551, EC 3.5.3.1). Catalysed by arginase: U063_1557.
* 4-Guanidinobutanamide => 4-Guanidinobutanoate. 4-Guanidinobutanamide + H2O <=> 4-Guanidinobutanoate + Ammonia (R03180, EC 3.5.1.4). Catalysed by amidase: U063_0634.
* Agmatine => N-Carbamoylputrescine. Agmatine + H2O <=> N-Carbamoylputrescine + Ammonia (R01416, EC 3.5.3.12). Catalysed by agmatine deiminase: U063_0049, U063_0106.
* N-Carbamoylputrescine => Putrescine. N-Carbamoylputrescine + H2O <=> Putrescine + CO2 + Ammonia (R01152, EC 3.5.1.53). Catalysed by N-carbamoylputrescine amidase: U063_1062.
* Agmatine => N1-[(S)-3-amino-3-carboxypropyl]agmatine. N1-[(S)-3-amino-3-carboxypropyl]agmatine + NADP+ + H2O <=> Agmatine + L-Aspartate 4-semialdehyde + NADPH + H+ (R13291, EC 1.5.1.55). Catalysed by carboxyaminopropylagmatine dehydrogenase: U063_1528.
* N1-[(S)-3-amino-3-carboxypropyl]agmatine => N1-(3-Aminopropyl)agmatine. N1-[(S)-3-amino-3-carboxypropyl]agmatine <=> N1-(3-Aminopropyl)agmatine + CO2 (R13284, EC 4.1.1.127). Catalysed by carboxyaminopropylagmatine decarboxylase: U063_0023.
* L-Glutamate 5-semialdehyde => L-Glutamate. L-Glutamate 5-semialdehyde + NAD+ + H2O <=> L-Glutamate + NADH + H+ (R00245, EC 1.2.1.88). Catalysed by RHH-type transcriptional regulator, proline utilization regulon repressor / proline dehydrogenase / delta 1-pyrroline-5-carboxylate dehydrogenase: U063_0396.
* (S)-1-Pyrroline-5-carboxylate => L-Glutamate. (S)-1-Pyrroline-5-carboxylate + NAD+ + 2 H2O <=> L-Glutamate + NADH + H+ (R00707, EC 1.2.1.88). Catalysed by RHH-type transcriptional regulator, proline utilization regulon repressor / proline dehydrogenase / delta 1-pyrroline-5-carboxylate dehydrogenase: U063_0396.
* L-1-Pyrroline-3-hydroxy-5-carboxylate => Hydroxyproline. Hydroxyproline + NAD+ <=> L-1-Pyrroline-3-hydroxy-5-carboxylate + NADH + H+ (R03291, EC 1.5.1.2). Catalysed by pyrroline-5-carboxylate reductase: U063_0193.
* L-1-Pyrroline-3-hydroxy-5-carboxylate => Hydroxyproline. Hydroxyproline + NADP+ <=> L-1-Pyrroline-3-hydroxy-5-carboxylate + NADPH + H+ (R03293, EC 1.5.1.2). Catalysed by pyrroline-5-carboxylate reductase: U063_0193.
* L-4-Hydroxyglutamate semialdehyde => L-erythro-4-Hydroxyglutamate. L-erythro-4-Hydroxyglutamate + NADH + H+ <=> L-4-Hydroxyglutamate semialdehyde + NAD+ + H2O (R05051, EC 1.2.1.88). Catalysed by RHH-type transcriptional regulator, proline utilization regulon repressor / proline dehydrogenase / delta 1-pyrroline-5-carboxylate dehydrogenase: U063_0396.
* L-erythro-4-Hydroxyglutamate => (4R)-4-Hydroxy-2-oxoglutarate. L-erythro-4-Hydroxyglutamate + 2-Oxoglutarate <=> (4R)-4-Hydroxy-2-oxoglutarate + L-Glutamate (R05052, EC 2.6.1.1). Catalysed by aspartate aminotransferase: U063_0977.
* L-1-Pyrroline-3-hydroxy-5-carboxylate => L-erythro-4-Hydroxyglutamate. L-1-Pyrroline-3-hydroxy-5-carboxylate + NAD+ + 2 H2O <=> L-erythro-4-Hydroxyglutamate + NADH + H+ (R04444, EC 1.2.1.88). Catalysed by RHH-type transcriptional regulator, proline utilization regulon repressor / proline dehydrogenase / delta 1-pyrroline-5-carboxylate dehydrogenase: U063_0396.
* L-1-Pyrroline-3-hydroxy-5-carboxylate => L-erythro-4-Hydroxyglutamate. L-1-Pyrroline-3-hydroxy-5-carboxylate + NADP+ + 2 H2O <=> L-erythro-4-Hydroxyglutamate + NADPH + H+ (R04445, EC 1.2.1.88). Catalysed by RHH-type transcriptional regulator, proline utilization regulon repressor / proline dehydrogenase / delta 1-pyrroline-5-carboxylate dehydrogenase: U063_0396.

Modules complete in this genome
* Proline degradation, proline => glutamate (M00970)
